Glycerophospholipid metabolism in Proteus mirabilis ATCC 29906 (part 1 of 2)
Subsystem of AGORA 1.03 Proteus mirabilis ATCC 29906, a genome-scale metabolic model of Proteus mirabilis ATCC 29906. It holds 184 reactions and 31 genes.

1. 14-methyl-hexa-decanoyl-ACP[acyl-carrier-protein] transferase
   14-methyl-hexa-decanoyl-ACP + Coenzyme A <-> acyl carrier protein + fa12coa,Anteiso-C17:0 CoA Anteisoheptadecanoyl-CoA  (cytosol)
   Genes: g.2021.peg.2629 or g.2021.peg.2544

2. 2-methylbutanoyl-CoA[acyl-carrier-protein] transferase
   2-methylbutanoyl-CoA(4-) + acyl carrier protein <-> 2-methylbutanoyl-ACP,2-methylbutyryl-ACP + Coenzyme A  (cytosol)
   Genes: g.2021.peg.2629 or g.2021.peg.2544

3. 12-methyl-tetra-decanoyl-ACP[acyl-carrier-protein] transferase
   12-methyl-tetra-decanoyl-ACP + Coenzyme A <-> acyl carrier protein + fa4coa,Anteiso-C15:0 CoA Anteisopentadecanoyl-CoA  (cytosol)
   Genes: g.2021.peg.2629 or g.2021.peg.2544

4. 2-methylpropionyl-CoA[acyl-carrier-protein] transferase
   acyl carrier protein + isobutyryl-CoA(4-) <-> 2-methylpropionyl-ACP,isobutyryl-ACP + Coenzyme A  (cytosol)
   Genes: g.2021.peg.2629 or g.2021.peg.2544

5. 14-methyl-pentadecanoyl-ACP[acyl-carrier-protein] transferase
   14-methyl-pentadecanoyl-ACP + Coenzyme A <-> acyl carrier protein + fa6coa,Iso-C16:0 CoA Isohexadecanoyl-CoA  (cytosol)
   Genes: g.2021.peg.2544 or g.2021.peg.2629

6. 15-methyl-hexa-decanoyl-ACP[acyl-carrier-protein] transferase
   15-methyl-hexa-decanoyl-ACP + Coenzyme A <-> acyl carrier protein + fa11coa, Iso-C17:0 CoA Isoheptadecanoyl-CoA  (cytosol)
   Genes: g.2021.peg.2629 or g.2021.peg.2544

7. 13-methyl-tetra-decanoyl-ACP[acyl-carrier-protein] transferase
   13-methyl-tetra-decanoyl-ACP + Coenzyme A <-> acyl carrier protein + fa3coa,Iso-C15:0 CoA Isopentadecanoyl-CoA  (cytosol)
   Genes: g.2021.peg.2544 or g.2021.peg.2629

8. 12-methyl-tridecanoyl-ACP[acyl-carrier-protein] transferase
   12-methyl-tridecanoyl-ACP + Coenzyme A <-> acyl carrier protein + fa1coa,Iso-C14:0 CoA Isotetradecanoyl-CoA  (cytosol)
   Genes: g.2021.peg.2629 or g.2021.peg.2544

9. 3-methylbutanoyl-CoA[acyl-carrier-protein] transferase
   acyl carrier protein + Isovaleryl-CoA <-> 3-methylbutanoyl-ACP,isovaleryl-ACP + Coenzyme A  (cytosol)
   Genes: g.2021.peg.2629 or g.2021.peg.2544

10. hexadecanoyl-ACP[acyl-carrier-protein] transferase
   Coenzyme A + Palmitoyl-ACP (n-C16:0ACP) <-> acyl carrier protein + Palmitoyl-CoA (n-C16:0CoA)  (cytosol)
   Genes: g.2021.peg.2629 or g.2021.peg.2544

11. stearyl-ACP[acyl-carrier-protein] transferase
   Coenzyme A + Octadecanoyl-ACP (n-C18:0ACP) <-> acyl carrier protein + Stearoyl-CoA (n-C18:0CoA)  (cytosol)
   Genes: g.2021.peg.2629 or g.2021.peg.2544

12. tetradecanoyl-ACP[acyl-carrier-protein] transferase
   Coenzyme A + Myristoyl-ACP (n-C14:0ACP) <-> acyl carrier protein + Tetradecanoyl-CoA (n-C14:0CoA)  (cytosol)
   Genes: g.2021.peg.2544 or g.2021.peg.2629

13. myristoyl-1-acylglycerol-3-phosphate O-acyltransferase
   1-tetradecanoyl-sn-glycerol 3-phosphate + Tetradecanoyl-CoA (n-C14:0CoA) -> Coenzyme A + 1,2-ditetradecanoyl-sn-glycerol 3-phosphate  (cytosol)
   Genes: g.2021.peg.1680 or g.2021.peg.318

14. CDP-diacylglycerol synthetase (n-C14:0), EC 2.7.7.41
   CTP + proton + 1,2-ditetradecanoyl-sn-glycerol 3-phosphate -> CDP-1,2-ditetradecanoylglycerol + Diphosphate  (cytosol)
   Genes: g.2021.peg.431 or g.2021.peg.1793

15. Phosphatidylglycerol synthase (n-C14:0)
   CDP-1,2-ditetradecanoylglycerol + Glycerol 3-phosphate -> CMP + proton + Phosphatidylglycerophosphate (ditetradecanoyl, n-C14:0)  (cytosol)
   Genes: g.2021.peg.2345 or g.2021.peg.124

16. phosphatidylglycerol phosphate phosphatase (n-C14:0)
   Water + Phosphatidylglycerophosphate (ditetradecanoyl, n-C14:0) -> Phosphatidylglycerol (ditetradecanoyl, n-C14:0) + hydrogenphosphate  (cytosol)
   Genes: g.2021.peg.1146

17. myristoyl-cardiolipin synthase
   2 Phosphatidylglycerol (ditetradecanoyl, n-C14:0) <-> cardiolipin (tetratetradecanoyl, n-C14:0) + Glycerol  (cytosol)
   Genes: g.2021.peg.1498

18. palmitoyl-cardiolipin synthase
   2 Phosphatidylglycerol (dihexadecanoyl, n-C16:0) <-> cardiolipin (tetrahexadecanoyl, n-C16:0) + Glycerol  (cytosol)
   Genes: g.2021.peg.1498

19. stearoyl-cardiolipin synthase
   2 Phosphatidylglycerol (dioctadecanoyl, n-C18:0) <-> cardiolipin (tetraoctadecanoyl, n-C18:0) + Glycerol  (cytosol)
   Genes: g.2021.peg.1498

20. anteisopentadecanoyl-cardiolipin synthase
   2 Phosphatidylglycerol (12-methyl-tetradecanoyl, anteiso-C15) <-> cardiolipin (12-methyl-tetradecanoyl, anteiso-C15) + Glycerol  (cytosol)
   Genes: g.2021.peg.1498

21. anteisoheptadecanoyl-cardiolipin synthase
   2 Phosphatidylglycerol (14-methyl-hexadecanoyl, anteiso-C17) <-> cardiolipin (14-methyl-hexadecanoyl, anteiso-C17) + Glycerol  (cytosol)
   Genes: g.2021.peg.1498

22. isotetradecanoyl-cardiolipin synthase
   2 Phosphatidylglycerol (12-methyltridecanoyl, iso-C14) <-> cardiolipin (12-methyl-tridecanoyl, iso-C14) + Glycerol  (cytosol)
   Genes: g.2021.peg.1498

23. isopentadecanoyl-cardiolipin synthase
   2 Phosphatidylglycerol (13-methyltetradecanoyl, iso-C15) <-> cardiolipin (13-methyl-tetradecanoyl, iso-C15) + Glycerol  (cytosol)
   Genes: g.2021.peg.1498

24. isohexadecanoyl-cardiolipin synthase
   2 Phosphatidylglycerol (14-methylpentadecanoyl, iso-C16) <-> cardiolipin (14-methyl-pentadecanoyl, iso-C16) + Glycerol  (cytosol)
   Genes: g.2021.peg.1498

25. isoheptadecanoyl-cardiolipin synthase
   2 Phosphatidylglycerol (15-methyl-hexadecanoyl, iso-C17) <-> cardiolipin (15-methyl-hexadecanoyl, iso-C17) + Glycerol  (cytosol)
   Genes: g.2021.peg.1498

26. Glycerol dehydrogenase, EC 1.1.1.6
   Glycerol + Nicotinamide adenine dinucleotide -> glycerone + proton + Nicotinamide adenine dinucleotide - reduced  (cytosol)
   Genes: ((g.2021.peg.1597 or g.2021.peg.1878)) or ((g.2021.peg.1878 or g.2021.peg.1597))

27. dihydroxyacetone kinase, EC 2.7.1.29
   ATP + glycerone -> ADP + Dihydroxyacetone phosphate + proton  (cytosol)
   Genes: ((g.2021.peg.114)) or ((g.2021.peg.243))

28. Alkaline Phosphatase, EC 3.1.3, 3.1.3.1, 3.1.3.2
   Dihydroxyacetone phosphate + Water -> glycerone + hydrogenphosphate  (cytosol)
   Genes: g.2021.peg.1488

29. Glycerol-3-Phosphate Dehydrogenase (NAD), EC 1.1.1.8, 1.1.1.94
   Glycerol 3-phosphate + Nicotinamide adenine dinucleotide <-> Dihydroxyacetone phosphate + proton + Nicotinamide adenine dinucleotide - reduced  (cytosol)
   Genes: ((g.2021.peg.2617)) or ((g.2021.peg.2617))

30. glycerol-3-phosphate dehydrogenase (NADP), EC 1.1.1.94
   Glycerol 3-phosphate + Nicotinamide adenine dinucleotide phosphate <-> Dihydroxyacetone phosphate + proton + Nicotinamide adenine dinucleotide phosphate - reduced  (cytosol)
   Genes: ((g.2021.peg.2617)) or ((g.2021.peg.2617))

31. Glycerol Kinase, EC 2.7.1.30
   ATP + Glycerol -> ADP + Glycerol 3-phosphate + proton  (cytosol)
   Genes: g.2021.peg.2138

32. glycerol-3-phosphate acyltransferase (C12:0), EC 2.3.1.15
   Dodecanoyl-ACP (n-C12:0ACP) + Glycerol 3-phosphate -> 1-acyl-sn-glycerol 3-phosphate(2-) + acyl carrier protein  (cytosol)
   Genes: ((g.2021.peg.1848)) or ((g.2021.peg.2785) and (g.2021.peg.1030))

33. 1-tetradecanoyl-sn-glycerol 3-phosphate O-acyltransferase (n-C12:0), EC 2.3.1.51
   1-acyl-sn-glycerol 3-phosphate(2-) + Dodecanoyl-ACP (n-C12:0ACP) -> acyl carrier protein + 1,2-didodecanoyl-sn-glycerol 3-phosphate  (cytosol)
   Genes: g.2021.peg.318 or g.2021.peg.1680

34. CDP-diacylglycerol synthetase (n-C12:0), EC 2.7.7.41
   CTP + proton + 1,2-didodecanoyl-sn-glycerol 3-phosphate -> CDP-1,2-didodecanoylglycerol + Diphosphate  (cytosol)
   Genes: g.2021.peg.1793 or g.2021.peg.431

35. Phosphatidylglycerol synthase (n-C12:0), EC 2.7.8.5
   CDP-1,2-didodecanoylglycerol + Glycerol 3-phosphate -> CMP + proton + Phosphatidylglycerophosphate (didodecanoyl, n-C12:0)  (cytosol)
   Genes: g.2021.peg.2345 or g.2021.peg.124

36. phosphatidylglycerol phosphate phosphatase (n-C14:0), EC 3.1.3.27
   Water + Phosphatidylglycerophosphate (didodecanoyl, n-C12:0) -> Phosphatidylglycerol (didodecanoyl, n-C12:0) + hydrogenphosphate  (cytosol)
   Genes: g.2021.peg.1146

37. Phosphatidylserine syntase (n-C12:0), EC 2.7.8.8
   CDP-1,2-didodecanoylglycerol + L-serine -> CMP + proton + phosphatidylserine (didodecanoyl, n-C12:0)  (cytosol)
   Genes: g.2021.peg.1391

38. Phosphatidylserine decarboxylase (n-C12:0), EC 4.1.1.65
   proton + phosphatidylserine (didodecanoyl, n-C12:0) -> carbon dioxide + phosphatidylethanolamine (didodecanoyl, n-C12:0)  (cytosol)
   Genes: g.2021.peg.2607

39. Lysophospholipase L1 (2-acylglycerophosphotidate, n-C12:0)
   1-acyl-sn-glycerol 3-phosphate(2-) + Water -> laurate + Glycerol 3-phosphate + proton  (cytosol)
   Genes: g.2021.peg.2014

40. glycerol-3-phosphate acyltransferase (C14:0), EC 2.3.1.15
   Glycerol 3-phosphate + Myristoyl-ACP (n-C14:0ACP) -> 1-tetradecanoyl-sn-glycerol 3-phosphate + acyl carrier protein  (cytosol)
   Genes: ((g.2021.peg.1848)) or ((g.2021.peg.2785) and (g.2021.peg.1030))

41. 1-tetradecanoyl-sn-glycerol 3-phosphate O-acyltransferase (n-C14:0), EC 2.3.1.51
   1-tetradecanoyl-sn-glycerol 3-phosphate + Myristoyl-ACP (n-C14:0ACP) -> acyl carrier protein + 1,2-ditetradecanoyl-sn-glycerol 3-phosphate  (cytosol)
   Genes: g.2021.peg.318 or g.2021.peg.1680

42. Lysophospholipase L1 (2-acylglycerophosphotidate, n-C14:0)
   1-tetradecanoyl-sn-glycerol 3-phosphate + Water -> Glycerol 3-phosphate + proton + tetradecanoate (n-C14:0)  (cytosol)
   Genes: g.2021.peg.2014

43. glycerol-3-phosphate acyltransferase (C14:1), EC 2.3.1.15
   Glycerol 3-phosphate + cis-tetradec-7-enoyl-[acyl-carrier protein] (n-C14:1) -> 1-tetradec-7-enoyl-sn-glycerol 3-phosphate + acyl carrier protein  (cytosol)
   Genes: ((g.2021.peg.1848)) or ((g.2021.peg.1030) and (g.2021.peg.2785))

44. 1-tetradec-7-enoyl-sn-glycerol 3-phosphate O-acyltransferase (n-C14:1), EC 2.3.1.51
   1-tetradec-7-enoyl-sn-glycerol 3-phosphate + cis-tetradec-7-enoyl-[acyl-carrier protein] (n-C14:1) -> acyl carrier protein + 1,2-ditetradec-7-enoyl-sn-glycerol 3-phosphate  (cytosol)
   Genes: g.2021.peg.318 or g.2021.peg.1680

45. CDP-diacylglycerol synthetase (n-C14:1), EC 2.7.7.41
   CTP + proton + 1,2-ditetradec-7-enoyl-sn-glycerol 3-phosphate -> CDP-1,2-ditetradec-7-enoylglycerol + Diphosphate  (cytosol)
   Genes: g.2021.peg.431 or g.2021.peg.1793

46. Phosphatidylglycerol synthase (n-C14:1)
   CDP-1,2-ditetradec-7-enoylglycerol + Glycerol 3-phosphate -> CMP + proton + Phosphatidylglycerophosphate (ditetradec-7-enoyl, n-C14:1)  (cytosol)
   Genes: g.2021.peg.124 or g.2021.peg.2345

47. phosphatidylglycerol phosphate phosphatase (n-C14:1)
   Water + Phosphatidylglycerophosphate (ditetradec-7-enoyl, n-C14:1) -> Phosphatidylglycerol (ditetradec-7-enoyl, n-C14:1) + hydrogenphosphate  (cytosol)
   Genes: g.2021.peg.1146

48. Phosphatidylserine syntase (n-C14:1)
   CDP-1,2-ditetradec-7-enoylglycerol + L-serine -> CMP + proton + phosphatidylserine (ditetradec-7-enoyl, n-C14:1)  (cytosol)
   Genes: g.2021.peg.1391

49. Phosphatidylserine decarboxylase (n-C14:1)
   proton + phosphatidylserine (ditetradec-7-enoyl, n-C14:1) -> carbon dioxide + phosphatidylethanolamine (ditetradec-7-enoyl, n-C14:1)  (cytosol)
   Genes: g.2021.peg.2607

50. Lysophospholipase L1 (2-acylglycerophosphotidate, n-C14:1)
   1-tetradec-7-enoyl-sn-glycerol 3-phosphate + Water -> Glycerol 3-phosphate + proton + tetradecenoate (n-C14:1)  (cytosol)
   Genes: g.2021.peg.2014

51. glycerol-3-phosphate acyltransferase (C16:0), EC 2.3.1.15
   Glycerol 3-phosphate + Palmitoyl-ACP (n-C16:0ACP) -> 1-hexadecanoyl-sn-glycerol 3-phosphate + acyl carrier protein  (cytosol)
   Genes: ((g.2021.peg.1848)) or ((g.2021.peg.1030) and (g.2021.peg.2785))

52. palmitoyl-1-acylglycerol-3-phosphate O-acyltransferase
   1-hexadecanoyl-sn-glycerol 3-phosphate + Palmitoyl-CoA (n-C16:0CoA) -> Coenzyme A + 1,2-dihexadecanoyl-sn-glycerol 3-phosphate  (cytosol)
   Genes: g.2021.peg.318 or g.2021.peg.1680

53. CDP-diacylglycerol synthetase (n-C16:0), EC 2.7.7.41
   CTP + proton + 1,2-dihexadecanoyl-sn-glycerol 3-phosphate -> CDP-1,2-dihexadecanoylglycerol + Diphosphate  (cytosol)
   Genes: g.2021.peg.1793 or g.2021.peg.431

54. Phosphatidylglycerol synthase (n-C16:0), EC 2.7.8.5
   CDP-1,2-dihexadecanoylglycerol + Glycerol 3-phosphate -> CMP + proton + Phosphatidylglycerophosphate (dihexadecanoyl, n-C16:0)  (cytosol)
   Genes: g.2021.peg.2345 or g.2021.peg.124

55. phosphatidylglycerol phosphate phosphatase (n-C16:0), EC 3.1.3.27
   Water + Phosphatidylglycerophosphate (dihexadecanoyl, n-C16:0) -> Phosphatidylglycerol (dihexadecanoyl, n-C16:0) + hydrogenphosphate  (cytosol)
   Genes: g.2021.peg.1146

56. Phosphatidylserine syntase (n-C16:0), EC 2.7.8.8
   CDP-1,2-dihexadecanoylglycerol + L-serine -> CMP + proton + phosphatidylserine (dihexadecanoyl, n-C16:0)  (cytosol)
   Genes: g.2021.peg.1391

57. Phosphatidylserine decarboxylase (n-C16:0), EC 4.1.1.65
   proton + phosphatidylserine (dihexadecanoyl, n-C16:0) -> carbon dioxide + phosphatidylethanolamine (dihexadecanoyl, n-C16:0)  (cytosol)
   Genes: g.2021.peg.2607

58. 1-hexadecanoyl-sn-glycerol 3-phosphate O-acyltransferase (n-C16:0), EC 2.3.1.51
   1-hexadecanoyl-sn-glycerol 3-phosphate + Palmitoyl-ACP (n-C16:0ACP) -> acyl carrier protein + 1,2-dihexadecanoyl-sn-glycerol 3-phosphate  (cytosol)
   Genes: g.2021.peg.1680 or g.2021.peg.318

59. Lysophospholipase L1 (2-acylglycerophosphotidate, n-C16:0)
   1-hexadecanoyl-sn-glycerol 3-phosphate + Water -> Glycerol 3-phosphate + proton + Hexadecanoate (n-C16:0)  (cytosol)
   Genes: g.2021.peg.2014

60. glycerol-3-phosphate acyltransferase (C16:1), EC 2.3.1.15
   Glycerol 3-phosphate + cis-hexadec-9-enoyl-[acyl-carrier protein] (n-C16:1) -> 1-hexadec-9-enoyl-sn-glycerol 3-phosphate + acyl carrier protein  (cytosol)
   Genes: ((g.2021.peg.1848)) or ((g.2021.peg.1030) and (g.2021.peg.2785))

61. 1-hexadec-7-enoyl-sn-glycerol 3-phosphate O-acyltransferase (n-C16:1), EC 2.3.1.51
   1-hexadec-9-enoyl-sn-glycerol 3-phosphate + cis-hexadec-9-enoyl-[acyl-carrier protein] (n-C16:1) -> acyl carrier protein + 1,2-dihexadec-9-enoyl-sn-glycerol 3-phosphate  (cytosol)
   Genes: g.2021.peg.1680 or g.2021.peg.318

62. CDP-diacylglycerol synthetase (n-C16:1), EC 2.7.7.41
   CTP + proton + 1,2-dihexadec-9-enoyl-sn-glycerol 3-phosphate -> CDP-1,2-dihexadec-9-enoylglycerol + Diphosphate  (cytosol)
   Genes: g.2021.peg.431 or g.2021.peg.1793

63. Phosphatidylglycerol synthase (n-C16:1), EC 2.7.8.5
   CDP-1,2-dihexadec-9-enoylglycerol + Glycerol 3-phosphate -> CMP + proton + Phosphatidylglycerophosphate (dihexadec-9-enoyl, n-C16:1)  (cytosol)
   Genes: g.2021.peg.124 or g.2021.peg.2345

64. phosphatidylglycerol phosphate phosphatase (n-C16:1), EC 3.1.3.27
   Water + Phosphatidylglycerophosphate (dihexadec-9-enoyl, n-C16:1) -> Phosphatidylglycerol (dihexadec-9-enoyl, n-C16:1) + hydrogenphosphate  (cytosol)
   Genes: g.2021.peg.1146

65. Phosphatidylserine syntase (n-C16:1), EC 2.7.8.8
   CDP-1,2-dihexadec-9-enoylglycerol + L-serine -> CMP + proton + phosphatidylserine (dihexadec-9-enoyl, n-C16:1)  (cytosol)
   Genes: g.2021.peg.1391

66. Phosphatidylserine decarboxylase (n-C16:1), EC 4.1.1.65
   proton + phosphatidylserine (dihexadec-9-enoyl, n-C16:1) -> carbon dioxide + phosphatidylethanolamine (dihexadec-9enoyl, n-C16:1)  (cytosol)
   Genes: g.2021.peg.2607

67. Lysophospholipase L1 (2-acylglycerophosphotidate, n-C16:1)
   1-hexadec-9-enoyl-sn-glycerol 3-phosphate + Water -> Glycerol 3-phosphate + proton + Hexadecenoate (n-C16:1)  (cytosol)
   Genes: g.2021.peg.2014

68. glycerol-3-phosphate acyltransferase (C18:0), EC 2.3.1.15
   Glycerol 3-phosphate + Octadecanoyl-ACP (n-C18:0ACP) -> 1-octadecanoyl-sn-glycerol 3-phosphate + acyl carrier protein  (cytosol)
   Genes: ((g.2021.peg.1848)) or ((g.2021.peg.2785) and (g.2021.peg.1030))

69. stearoyl-1-acylglycerol-3-phosphate O-acyltransferase
   1-octadecanoyl-sn-glycerol 3-phosphate + Stearoyl-CoA (n-C18:0CoA) -> Coenzyme A + 1,2-dioctadecanoyl-sn-glycerol 3-phosphate  (cytosol)
   Genes: g.2021.peg.1680 or g.2021.peg.318

70. CDP-diacylglycerol synthetase (n-C18:0), EC 2.7.7.41
   CTP + proton + 1,2-dioctadecanoyl-sn-glycerol 3-phosphate -> CDP-1,2-dioctadecanoylglycerol + Diphosphate  (cytosol)
   Genes: g.2021.peg.431 or g.2021.peg.1793

71. Phosphatidylglycerol synthase (n-C18:0), EC 2.7.8.5
   CDP-1,2-dioctadecanoylglycerol + Glycerol 3-phosphate -> CMP + proton + Phosphatidylglycerophosphate (dioctadecanoyl, n-C18:0)  (cytosol)
   Genes: g.2021.peg.2345 or g.2021.peg.124

72. phosphatidylglycerol phosphate phosphatase (n-C18:0), EC 3.1.3.27
   Water + Phosphatidylglycerophosphate (dioctadecanoyl, n-C18:0) -> Phosphatidylglycerol (dioctadecanoyl, n-C18:0) + hydrogenphosphate  (cytosol)
   Genes: g.2021.peg.1146

73. Phosphatidylserine syntase (n-C18:0), EC 2.7.8.8
   CDP-1,2-dioctadecanoylglycerol + L-serine -> CMP + proton + phosphatidylserine (dioctadecanoyl, n-C18:0)  (cytosol)
   Genes: g.2021.peg.1391

74. Phosphatidylserine decarboxylase (n-C18:0), EC 4.1.1.65
   proton + phosphatidylserine (dioctadecanoyl, n-C18:0) -> carbon dioxide + phosphatidylethanolamine (dioctadecanoyl, n-C18:0)  (cytosol)
   Genes: g.2021.peg.2607

75. 1-octadecanoyl-sn-glycerol 3-phosphate O-acyltransferase (n-C18:0), EC 2.3.1.51
   1-octadecanoyl-sn-glycerol 3-phosphate + Octadecanoyl-ACP (n-C18:0ACP) -> acyl carrier protein + 1,2-dioctadecanoyl-sn-glycerol 3-phosphate  (cytosol)
   Genes: g.2021.peg.318 or g.2021.peg.1680

76. Lysophospholipase L1 (2-acylglycerophosphotidate, n-C18:0)
   1-octadecanoyl-sn-glycerol 3-phosphate + Water -> Glycerol 3-phosphate + proton + octadecanoate (n-C18:0)  (cytosol)
   Genes: g.2021.peg.2014

77. glycerol-3-phosphate acyltransferase (C18:1), EC 2.3.1.15
   Glycerol 3-phosphate + cis-octadec-11-enoyl-[acyl-carrier protein] (n-C18:1) -> 1-octadec-11-enoyl-sn-glycerol 3-phosphate + acyl carrier protein  (cytosol)
   Genes: ((g.2021.peg.1848)) or ((g.2021.peg.1030) and (g.2021.peg.2785))

78. 1-octadec-7-enoyl-sn-glycerol 3-phosphate O-acyltransferase (n-C18:1), EC 2.3.1.51
   1-octadec-11-enoyl-sn-glycerol 3-phosphate + cis-octadec-11-enoyl-[acyl-carrier protein] (n-C18:1) -> acyl carrier protein + 1,2-dioctadec-11-enoyl-sn-glycerol 3-phosphate  (cytosol)
   Genes: g.2021.peg.1680 or g.2021.peg.318

79. CDP-diacylglycerol synthetase (n-C18:1), EC 2.7.7.41
   CTP + proton + 1,2-dioctadec-11-enoyl-sn-glycerol 3-phosphate -> CDP-1,2-dioctadec-11-enoylglycerol + Diphosphate  (cytosol)
   Genes: g.2021.peg.1793 or g.2021.peg.431

80. Phosphatidylglycerol synthase (n-C18:1), EC 2.7.8.5
   CDP-1,2-dioctadec-11-enoylglycerol + Glycerol 3-phosphate -> CMP + proton + Phosphatidylglycerophosphate (dioctadec-11-enoyl, n-C18:1)  (cytosol)
   Genes: g.2021.peg.2345 or g.2021.peg.124

81. phosphatidylglycerol phosphate phosphatase (n-C18:1), EC 3.1.3.27
   Water + Phosphatidylglycerophosphate (dioctadec-11-enoyl, n-C18:1) -> Phosphatidylglycerol (dioctadec-11-enoyl, n-C18:1) + hydrogenphosphate  (cytosol)
   Genes: g.2021.peg.1146

82. Phosphatidylserine syntase (n-C18:1), EC 2.7.8.8
   CDP-1,2-dioctadec-11-enoylglycerol + L-serine -> CMP + proton + phosphatidylserine (dioctadec-11-enoyl, n-C18:1)  (cytosol)
   Genes: g.2021.peg.1391

83. Phosphatidylserine decarboxylase (n-C18:1), EC 4.1.1.65
   proton + phosphatidylserine (dioctadec-11-enoyl, n-C18:1) -> carbon dioxide + phosphatidylethanolamine (dioctadec-11-enoyl, n-C18:1)  (cytosol)
   Genes: g.2021.peg.2607

84. Lysophospholipase L1 (2-acylglycerophosphotidate, n-C18:1)
   1-octadec-11-enoyl-sn-glycerol 3-phosphate + Water -> Glycerol 3-phosphate + proton + octadecenoate (n-C18:1)  (cytosol)
   Genes: g.2021.peg.2014

85. anteisopentadecanoyl-glycerol-3-phosphate O-acyltransferase
   fa4coa,Anteiso-C15:0 CoA Anteisopentadecanoyl-CoA + Glycerol 3-phosphate + proton -> 1-anteisopentadecanoyl-sn-glycerol 3-phosphate (12-methyl-tetradecanoyl, anteiso-C15) + Coenzyme A  (cytosol)
   Genes: ((g.2021.peg.1848)) or ((g.2021.peg.1030) and (g.2021.peg.2785))

86. anteisopentadecanoyl-1-acylglycerol-3-phosphate O-acyltransferase
   1-anteisopentadecanoyl-sn-glycerol 3-phosphate (12-methyl-tetradecanoyl, anteiso-C15) + fa4coa,Anteiso-C15:0 CoA Anteisopentadecanoyl-CoA -> Coenzyme A + proton + 1,2-dianteisopentadecanoyl-sn-glycerol 3-phosphate (12-methyl-tetradecanoyl, anteiso-C15)  (cytosol)
   Genes: g.2021.peg.1680 or g.2021.peg.318

87. anteisopentadecanoyl-phosphatidate cytidylyltransferase
   CTP + proton + 1,2-dianteisopentadecanoyl-sn-glycerol 3-phosphate (12-methyl-tetradecanoyl, anteiso-C15) -> CDP-1,2-dianteisopentadecanoylglycerol (12-methyl-tetradecanoyl, anteiso-C15) + Diphosphate  (cytosol)
   Genes: g.2021.peg.431 or g.2021.peg.1793

88. anteisopentadecanoyl-CDPdiacylglycerolsn-glycerol-3-phosphate 3-phosphatidyltransferase
   CDP-1,2-dianteisopentadecanoylglycerol (12-methyl-tetradecanoyl, anteiso-C15) + Glycerol 3-phosphate -> CMP + proton + Phosphatidylglycerophosphate (12-methyl-tetradecanoyl, anteiso-C15)  (cytosol)
   Genes: g.2021.peg.2345 or g.2021.peg.124

89. anteisopentadecanoyl-Phosphatidylglycerophosphate phosphohydrolase
   Water + Phosphatidylglycerophosphate (12-methyl-tetradecanoyl, anteiso-C15) -> Phosphatidylglycerol (12-methyl-tetradecanoyl, anteiso-C15) + hydrogenphosphate  (cytosol)
   Genes: g.2021.peg.1146

90. anteisopentadecanoyl-CDPdiacylglycerol-serine O-phosphatidyltransferase
   CDP-1,2-dianteisopentadecanoylglycerol (12-methyl-tetradecanoyl, anteiso-C15) + L-serine -> CMP + proton + Phosphatidylserine (12-methyl-tetradecanoyl, anteiso-C15)  (cytosol)
   Genes: g.2021.peg.1391

91. anteisopentadecanoyl-phosphatidylserine decarboxylase
   proton + Phosphatidylserine (12-methyl-tetradecanoyl, anteiso-C15) -> carbon dioxide + Phosphatidylethanolamine (12-methyl-tetradecanoyl, anteiso-C15)  (cytosol)
   Genes: g.2021.peg.2607

92. anteisoheptadecanoyl-glycerol-3-phosphate O-acyltransferase
   fa12coa,Anteiso-C17:0 CoA Anteisoheptadecanoyl-CoA + Glycerol 3-phosphate -> 1-anteisoheptadecanoyl-sn-glycerol 3-phosphate (14-methyl-hexadecanoyl, anteiso-C17) + Coenzyme A  (cytosol)
   Genes: ((g.2021.peg.1848)) or ((g.2021.peg.2785) and (g.2021.peg.1030))

93. anteisoheptadecanoyl-1-acylglycerol-3-phosphate O-acyltransferase
   1-anteisoheptadecanoyl-sn-glycerol 3-phosphate (14-methyl-hexadecanoyl, anteiso-C17) + fa12coa,Anteiso-C17:0 CoA Anteisoheptadecanoyl-CoA -> Coenzyme A + 1,2-dianteisoheptadecanoyl-sn-glycerol 3-phosphate (14-methyl-hexadecanoyl, anteiso-C17)  (cytosol)
   Genes: g.2021.peg.1680 or g.2021.peg.318

94. anteisoheptadecanoyl-phosphatidate cytidylyltransferase
   CTP + proton + 1,2-dianteisoheptadecanoyl-sn-glycerol 3-phosphate (14-methyl-hexadecanoyl, anteiso-C17) -> CDP-1,2-dianteisoheptadecanoylglycerol (14-methyl-hexadecanoyl, anteiso-C17) + Diphosphate  (cytosol)
   Genes: g.2021.peg.431 or g.2021.peg.1793